One subsystem of SRR9220025.asm1 (Gibbons-Lab/2021_microbiome_course_data), a genome-scale metabolic model of an organism or community that the file does not name: 8 reactions and 8 genes.
The model file names no subsystems; reactions are grouped by the subsystem or pathway that their identifiers have in BiGG, VMH, KEGG or MetaCyc, so a group may be only a fragment of its pathway.

reaction | equation | compartment | EC | gene rule | PMID
3-hydroxyacyl-CoA dehydratase (3-hydroxyisobutyryl-CoA) (mitochondria) | 2-Methylprop-2-enoyl-CoA + H2O → (S)-3-Hydroxyisobutyryl-CoA | cytosol | 4.2.1.17 | k141_50_188 | -
2-oxoisovalerate dehydrogenase (acylating; 4-methyl-2-oxopentaoate) | 4-Methyl-2-oxopentanoate + CoA + NAD+ ⇌ CO2 + Isovaleryl-CoA + NADH | cytosol | 1.2.1.25 | k141_28_48 or (k141_28_47 and k141_28_48 and k141_28_49) or (k141_28_47 and k141_28_48 and k141_28_50) or (k141_28_48 and k141_28_49 and k141_28_50) or (k141_28_47 and k141_28_48 and k141_28_49 and k141_28_50) | -
2-oxoisovalerate dehydrogenase (acylating; 3-methyl-2-oxobutanoate) | 3-Methyl-2-oxobutanoate + CoA + NAD+ → CO2 + Isobutyryl-CoA + NADH | cytosol | 1.2.1.25 | k141_28_48 or (k141_28_47 and k141_28_48 and k141_28_49) or (k141_28_47 and k141_28_48 and k141_28_50) or (k141_28_48 and k141_28_49 and k141_28_50) or (k141_28_47 and k141_28_48 and k141_28_49 and k141_28_50) | -
2-oxoisovalerate dehydrogenase (acylating; 3-methyl-2-oxopentanoate) | (S)-3-Methyl-2-oxopentanoate + CoA + NAD+ → 2-Methylbutanoyl-CoA + CO2 + NADH | cytosol | 1.2.1.25 | k141_28_48 or (k141_28_47 and k141_28_48 and k141_28_49) or (k141_28_47 and k141_28_48 and k141_28_50) or (k141_28_48 and k141_28_49 and k141_28_50) or (k141_28_47 and k141_28_48 and k141_28_49 and k141_28_50) | -
2-oxoisovalerate dehydrogenase (acylating; 3-methyl-2-oxopentanoate) | 2-Methylbutanoyl-CoA + FAD → Trans-2-Methylbut-2-enoyl-CoA + FADH2 | cytosol | 1.3.99.3 | - | -
2 Methylprop 2 enoyl CoA  2 Methylbut 2 enoyl CoA | Trans-2-Methylbut-2-enoyl-CoA + H2O → (S)-3-Hydroxy-2-methylbutyryl-CoA | cytosol | 4.2.1.17 | k141_50_188 | -
3 hydroxyacyl CoA dehydrogenase  2 Methylacetoacetyl CoA | (S)-3-Hydroxy-2-methylbutyryl-CoA + NAD+ ⇌ 2-Methyl-3-acetoacetyl-CoA + H+ + NADH | cytosol | 1.1.1.178, 1.1.1.35 | k141_53_3 or k141_7_18 | -
2-Methylacetyl-CoA thiolase | 2-Methyl-3-acetoacetyl-CoA + CoA → Acetyl-CoA + Propanoyl-CoA | cytosol | 2.3.1.16, 2.3.1.9 | k141_52_48 | -

Genes: k141_50_188, k141_53_3, k141_7_18, k141_52_48, k141_28_48, k141_28_47, k141_28_49, k141_28_50

Subsystem: Valine, leucine and isoleucine degradation